bin_133 (David-Lee86/min-com-choc): fatty acid elongation -- saturated
Organism: an organism or community that the file does not name
5 reactions and 5 genes.

reaction | equation | compartment | EC | gene rule | PMID
3-OXOACYL-ACP-REDUCT-RXN: (3R)-3-Hydroxyacyl-[acyl-carrier-protein]:NADP+ oxidoreductase | a 3-oxoacyl-[acp] + NADPH + H+ → a (3R)-3-hydroxyacyl-[acyl-carrier protein] + NADP+ | cytosol | - | bin_133_contig4_438250_438978_- | -
3-HYDROXYDECANOYL-ACP-DEHYDR-RXN: (3R)-3-hydroxyacyl-[acyl-carrier protein] hydro-lyase (trans-2-enoyl-[acyl-carrier protein]-forming) | a (3R)-3-hydroxyacyl-[acyl-carrier protein] → a trans-2-enoyl-[acyl-carrier protein] + H2O | cytosol | - | (bin_133_contig4_436054_436428_-) or (bin_133_contig4_442640_443113_-) | -
ENOYL-ACP-REDUCT-NADPH-RXN: 2,3,4-saturated fatty acyl-[acp] dehydrogenase | NADPH + a trans-2-enoyl-[acyl-carrier protein] + H+ → a 2,3,4-saturated fatty acyl-[acp] + NADP+ | cytosol | - | - | -
3-OXOACYL-ACP-SYNTH-RXN: 3-oxoacyl-[acyl-carrier protein] synthase | a 2,3,4-saturated fatty acyl-[acp] + a malonyl-[acp] + H+ → a 3-oxoacyl-[acp] + CO2 + a soluble [acyl-carrier protein] | cytosol | - | bin_133_contig4_437005_438240_- | -
ENOYL-ACP-REDUCT-NADH-RXN: 2,3,4-saturated-fatty-acid-[acp] reductase | a trans-2-enoyl-[acyl-carrier protein] + NADH + H+ → a 2,3,4-saturated fatty acyl-[acp] + NAD+ | cytosol | - | bin_133_contig4_439912_440859_- | -